P3_G12 (Mvgnu/glyclact): Alternate Carbon and Nitrogen source, Dipeptide Metabolism
Organism: an organism or community that the file does not name
14 reactions and 1 gene.
The model file names no subsystems; reactions are grouped by the subsystem or pathway that their identifiers have in BiGG, VMH, KEGG or MetaCyc, so a group may be only a fragment of its pathway.

1. 1 Pyrroline 2 carboxylate cyclation (1P2CBXLCYCL)
   5-Amino-2-oxopentanoate <-> 1-Pyrroline-2-carboxylate + H2O + H+  (cytosol)
   Genes: none (spontaneous)

2. Aminopeptidase  Ala His (AMPTASEAH)
   L alaninylhistidine + H2O -> L-Alanine + L-Histidine  (cytosol)
   Genes: LHLLFIHP_01432

3. Aminopeptidase  Ala Leu (AMPTASEAL)
   L alaninylleucine + H2O -> L-Alanine + L-Leucine  (cytosol)
   Genes: LHLLFIHP_01432

4. Hydrolysis of Leucylleucine in the small intestine for cellular uptake (LEULEULAPc), EC 3.4.13
   H2O + Leucylleucine <-> 2 L-Leucine  (cytosol)
   Genes: LHLLFIHP_01432

5. Aminopeptidase  Ala Thr (AMPTASEAT)
   L alaninylthreonine + H2O -> L-Alanine + L-Threonine  (cytosol)
   Genes: LHLLFIHP_01432

6. Aminopeptidase  Ala Trp (AMPTASEATRP)
   L alaninyltryptophan + H2O -> L-Alanine + L-Tryptophan  (cytosol)
   Genes: LHLLFIHP_01432

7. Aminopeptidase  Gly Gln (AMPTASEGGLN)
   L glycinylglutamine + H2O -> L-Glutamine + Glycine  (cytosol)
   Genes: LHLLFIHP_01432

8. Aminopeptidase  Gly Glu (AMPTASEGGLU)
   L glycinylglutamate + H2O -> L-Glutamate + Glycine  (cytosol)
   Genes: LHLLFIHP_01432

9. Aminopeptidase  Gly Met (AMPTASEGM)
   L Glycinylmethionine + H2O -> Glycine + L-Methionine  (cytosol)
   Genes: LHLLFIHP_01432

10. Aminopeptidase  Gly Ser (AMPTASEGS)
   L glycinylserine + H2O -> Glycine + L-Serine  (cytosol)
   Genes: LHLLFIHP_01432

11. Aminopeptidase  His Gly (AMPTASEHG)
   H2O + L histidinylglycine -> Glycine + L-Histidine  (cytosol)
   Genes: LHLLFIHP_01432

12. Aminopeptidase  His His (AMPTASEHH)
   H2O + L histidinylhistidine -> 2 L-Histidine  (cytosol)
   Genes: LHLLFIHP_01432

13. Hydrolysis of glycylycine for uptake (GLYGLYCNc)
   Glycylglycine + H2O -> 2 Glycine  (cytosol)
   Genes: LHLLFIHP_01432

14. Hydrolysis of glycylphenylalanine (GLYPHEHYc), EC 3.4.11.2
   Glycylphenylalanine + H2O -> Glycine + L-Phenylalanine  (cytosol)
   Genes: LHLLFIHP_01432